AGORA2 Clostridioides difficile 630: Sulfur metabolism
Organism: Clostridioides difficile 630
7 reactions and 17 genes.

1. S-Alkyl-L-cysteine S-oxide alkyl-sulfenate-lyase
   S-Alkyl-L-cysteine S-oxide ⇌ 2-aminoacrylic acid + Alkyl sulfenate  (cytosol)
   Genes: CDIF630_RS15020 or CDIF630_RS14810

2. 2-mercaptoethanesulfonate,acetoacetate:NADP+ oxidoreductase
   Acetoacetate + Coenzyme M + Nicotinamide adenine dinucleotide phosphate ⇌ Carbon dioxide + Nicotinamide adenine dinucleotide phosphate - reduced + 2-(2-Oxopropylthio)ethanesulfonate  (cytosol)
   Genes: WP_003434033.1 or trxB [WP_003416869.1]

3. S-Methyl-3-phospho-1-thio-D-glycerate phosphohydrolase
   Water + S-Methyl-3-phospho-1-thio-D-glycerate ⇌ proton + S-Methyl-1-thio-D-glycerate + hydrogenphosphate  (cytosol)
   Genes: KNZ77_RS18165 [WP_003435799.1] or CDIF630_RS19705

4. thiocyanate aminohydrolase
   Water + 2 proton + thiocyanate ⇌ Carbonyl sulfide + Ammonium  (cytosol)
   Genes: CDIF630_RS11625

5. Thioredoxin reductase (EC 1.8.1.9)
   proton + Nicotinamide adenine dinucleotide phosphate - reduced + Oxidized thioredoxin ⇌ Nicotinamide adenine dinucleotide phosphate + Reduced thioredoxin  (cytosol)
   Genes: CDIF630_RS13055 or CDIF630_RS09440 or CDIF630_RS11815

6. Thiosulfate thiol sulfurtransferase
   2 Reduced glutathione + thiosulfate(2-) ⇌ Oxidized glutathione + Hydrogen sulfide + Sulfite  (cytosol)
   Genes: CDIF630_RS20060 or KNZ77_RS18520 [WP_003434244.1] or CDIF630_RS16620 or CDIF630_RS07255 or KNZ77_RS04105 [WP_009895806.1] or CDIF630_RS04440

7. Sulfite reductase (ferredoxin), EC 1.8.7.1
   3 Oxidized ferredoxin + 3 Water + Hydrogen sulfide ⇌ 3 Reduced ferredoxin + 2 proton + Sulfite  (cytosol)
   Genes: CDIF630_RS13455